Model Exported from COBRA Toolbox (raghuyennamalli/levan_biosynthesis): Cell wall
Organism: an organism or community that the file does not name
27 reactions and 40 genes.

reaction | equation | compartment | EC | gene rule | PMID
D alanine D alanine ligase reversible | 2 D_Alanine + ATP <-> ADP + D Alanyl D alanine + H + Phosphate | cytoplasm or Unknown | - | BG11932 | -
UDP N acetylmuramoyl L alanyl D glutamyl meso 2 6 diaminopimeloyl D alanyl D alanine synthetase | D Alanyl D alanine + ATP + UDP N acetylmuramoyl L alanyl D gamma glutamyl meso 2 6 diaminopimelate -> ADP + H + Phosphate + UDP N acetylmuramoyl L alanyl D glutamyl meso 2 6 diaminopimeloyl D alanyl D alanine | cytoplasm or Unknown | 6.3.2.10 | BG12084 | -
phospho N acetylmuramoyl pentapeptide transferase meso 2 6 diaminopimelate | Undecaprenyl_phosphate + UDP N acetylmuramoyl L alanyl D glutamyl meso 2 6 diaminopimeloyl D alanyl D alanine -> Undecaprenyl diphospho N acetylmuramoyl L alanyl D glutamyl meso 2 6 diaminopimeloyl D alanyl D alanine + UMP | cytoplasm or Unknown | 2.7.8.13 | BG10224 | -
UDP N acetylglucosamine N acetylmuramyl pentapeptide pyrophosphoryl undecaprenol N acetylglucosamine transferase | UDP N acetyl D glucosamine + Undecaprenyl diphospho N acetylmuramoyl L alanyl D glutamyl meso 2 6 diaminopimeloyl D alanyl D alanine -> H + Undecaprenyl diphospho N acetylmuramoyl N acetylglucosamine L alanyl D glutamyl meso 2 6 diaminopimeloyl D alanyl D alanine + UDP | cytoplasm or Unknown | 2.4.1.227 | BG10227 | -
Peptidoglycan subunit synthesis | Undecaprenyl diphospho N acetylmuramoyl N acetylglucosamine L alanyl D glutamyl meso 2 6 diaminopimeloyl D alanyl D alanine -> H + Peptidoglycan subunit of Bacillus subtilis + Undecaprenyl_diphosphate | cytoplasm or Unknown | - | - | -
undecaprenyl diphosphatase | H2O + Undecaprenyl_diphosphate -> H + Phosphate + Undecaprenyl_phosphate | cytoplasm or Unknown | - | BG13951 | -
teichuronic acid n45 unlinked GalNAc GlcA repeated | 45 UDP N acetyl D galactosamine + 45 UDP D glucuronate <-> 45 H + teichuronic acid GlcA GalNac 45 repeating unit + 45 UDP + 45 UMP | cytoplasm or Unknown | - | BG12688 and BG12689 and BG12690 and BG12692 and BG12694 and BG12695 | -
N acetylmuramoyl L alanine amidase | N Acetyl D muramoyl L alanine + H2O -> N Acetyl D muramoate + L_Alanine | cytoplasm or Unknown | 3.5.1.28 | BG10505 and BG10825 and BG11514 and BG11633 and BG10407 | -
UDP N acetylmuramoyl L alanine synthetase | L_Alanine + ATP + UDP N acetylmuramate -> ADP + H + Phosphate + UDP N acetylmuramoyl L alanine | cytoplasm or Unknown | 6.3.2.8 | BG10973 | -
UDP N acetylmuramoyl L alanyl D glutamate synthetase | ATP + D_Glutamate + UDP N acetylmuramoyl L alanine -> ADP + H + Phosphate + UDP N acetylmuramoyl L alanyl D glutamate | cytoplasm or Unknown | 6.3.2.9 | BG10225 | -
UDP N acetylmuramoyl L alanyl D glutamyl meso 2 6 diaminopimelate synthetase | meso 2 6 Diaminoheptanedioate + ATP + UDP N acetylmuramoyl L alanyl D glutamate -> ADP + H + Phosphate + UDP N acetylmuramoyl L alanyl D gamma glutamyl meso 2 6 diaminopimelate | cytoplasm or Unknown | 6.3.2.13 | BG10223 | -
glucosamine 1 phosphate N acetyltransferase | Acetyl_CoA + D Glucosamine 1 phosphate <-> N Acetyl D glucosamine 1 phosphate + Coenzyme_A + H | cytoplasm or Unknown | - | BG10113 | -
UDP N acetylglucosamine diphosphorylase | N Acetyl D glucosamine 1 phosphate + H + UTP <-> Diphosphate + UDP N acetyl D glucosamine | cytoplasm or Unknown | - | BG10113 | -
lipoteichoic acid synthesis n24 linked N acetylglucosamine substituted | 2400 CDPglycerol + diglucosyl 1 2 diacylglycerol + 2400 UDP N acetyl D glucosamine -> 2400 CMP + 4800 H + lipoteichoic acid n24 linked N acetyl D glucosamine + 2400 UDP | cytoplasm or Unknown | - | - | -
glycerol teichoic acid n45 unlinked unsubstituted | 45 CDPglycerol + UDP N acetyl D glucosamine + UDP N acetyl D mannosamine -> 45 CMP + glycerol teichoic acid n45 unlinked unsubstituted + 46 H + UDP + UMP | cytoplasm or Unknown | - | BG10450 and BG10451 and BG10725 and BG11205 and BG11191 and BG12684 | -
glycerol teichoic acid n45 unlinked D ala substituted | 45 D_Alanine + 45 ATP + 45 CDPglycerol + 45 H2O + UDP N acetyl D glucosamine + UDP N acetyl D mannosamine -> 45 AMP + 45 CMP + glycerol teichoic acid n45 unlinked D ala substituted + 91 H + 45 Diphosphate + UDP + UMP | cytoplasm or Unknown | - | BG10551 and BG10550 and BG10549 and BG10548 and BG10450 and BG10451 and BG10725 and BG11205 and BG11191 and BG12684 | -
glycerol teichoic acid n45 unlinked glucose substituted | 45 CDPglycerol + H2O + UDP N acetyl D glucosamine + UDP N acetyl D mannosamine + 45 UDPglucose -> 45 CMP + glycerol teichoic acid n45 unlinked glucose substituted + 91 H + 46 UDP + UMP | cytoplasm or Unknown | - | BG10450 and BG10451 and BG10724 and BG10725 and BG11205 and BG11191 and BG12684 | -
UDP N acetylglucosamine 1 carboxyvinyltransferase | Phosphoenolpyruvate + UDP N acetyl D glucosamine -> Phosphate + UDP N acetyl 3 O 1 carboxyvinyl D glucosamine | cytoplasm or Unknown | 2.5.1.7 | BG11955 or BG10414 | -
UDP N acetylenolpyruvoylglucosamine reductase | H + Nicotinamide adenine dinucleotide phosphate reduced + UDP N acetyl 3 O 1 carboxyvinyl D glucosamine -> Nicotinamide adenine dinucleotide phosphate + UDP N acetylmuramate | cytoplasm or Unknown | 1.3.1.98 | BG10228 | -
glycerol 3 phosphate cytidylyltransferase | CTP + sn Glycerol 3 phosphate + H -> CDPglycerol + Diphosphate | cytoplasm or Unknown | 2.7.7.39 | BG10449 | -
lipoteichoic acid synthesis n24 linked glucose substituted | 2400 CDPglycerol + diglucosyl 1 2 diacylglycerol + 2400 UDPglucose -> 2400 CMP + 4800 H + lipoteichoic acid n24 linked glucose substituted + 2400 UDP | cytoplasm or Unknown | - | - | -
lipoteichoic acid synthesis n24 unliked D alanine substituted | 2400 D_Alanine + 2400 ATP + 2400 CDPglycerol + diglucosyl 1 2 diacylglycerol + 2400 H2O -> 2400 AMP + 2400 CMP + 4800 H + lipoteichoic acid n24 linked D alanine substituted + 2400 Diphosphate | cytoplasm or Unknown | - | BG10551 and BG10550 and BG10549 and BG10548 | -
lipoteichoic acid synthesis n24 linked unsubstituted | 2400 CDPglycerol + diglucosyl 1 2 diacylglycerol -> 2400 CMP + 2400 H + lipoteichoic acid n24 linked unsubstituted | cytoplasm or Unknown | - | - | -
UTP glucose 1 phosphate uridylyltransferase | D Glucose 1 phosphate + H + UTP <-> Diphosphate + UDPglucose | cytoplasm or Unknown | - | BG10402 | -
minor teichoic acid synthesis n30 | 30 H2O + 30 UDP N acetyl D galactosamine + 30 UDPglucose -> 60 H + minor teichoic acid acetylgalactosamine glucose phosphate n30 + 30 UDP + 30 UMP | cytoplasm or Unknown | - | BG11367 and BG11192 | -
UDPglucose 6 dehydrogenase | H2O + 2 Nicotinamide adenine dinucleotide + UDPglucose <-> 3 H + 2 Nicotinamide adenine dinucleotide reduced + UDP D glucuronate | cytoplasm or Unknown | 1.1.1.22 | BG12691 | -
Hexosaminidase | Chitobiose + H2O -> 2 N Acetyl D glucosamine | cytoplasm or Unknown | 3.2.1.52 | BG10455 | -

Genes: BG11932, BG10505, BG10825, BG11514, BG11633, BG10407, BG10113, BG10449, BG10402, BG10455, BG10551, BG10550, BG10549, BG10548, BG10224, BG10450, BG10451, BG10725, BG11205, BG11191, BG12684, BG10724, BG11367, BG11192, BG12688, BG12689, BG12690, BG12692, BG12694, BG12695, BG10223, BG11955, BG10414, BG10227, BG10225, BG10973, BG10228, BG13951, BG12691, BG12084